One subsystem of AGORA2 Leuconostoc gelidum subsp gasicomitatum C122c, a genome-scale metabolic model of Leuconostoc gelidum subsp gasicomitatum C122c, version 2.01: 3 reactions and 1 gene.
Reactions are grouped by the subsystem they have in other AGORA2 strains.

1. Myo-Inositol 1-Phosphatase, EC 3.1.3.25
   Water + 1D-myo-inositol 1-phosphate(2-) -> myo-inositol + hydrogenphosphate  (cytoplasm)
   Genes: C122C_RS02945

2. Myo-Inositol 3-Phosphatase, EC 3.1.3.25
   Water + 1D-myo-inositol 3-phosphate(2-) -> myo-inositol + hydrogenphosphate  (cytoplasm)
   Genes: C122C_RS02945

3. Myo-Inositol 4-Phosphatase, EC 3.1.3.25
   Water + 1D-myo-inositol 4-phosphate(2-) -> myo-inositol + hydrogenphosphate  (cytoplasm)
   Genes: C122C_RS02945

Subsystem: Inositol phosphate metabolism